# Carbon metabolism - Wolbachia endosymbiont of Aedes albopictus
KEGG pathway weq01200
Organism: Wolbachia endosymbiont of Aedes albopictus (Prokaryotes > Bacteria > Alphaproteobacteria > Wolbachia)
Derived from the reference map by orthology, which does not show that the pathway is active here.
Class: Pathway map

Carbon metabolism is the most basic aspect of life. This map presents an overall view of central carbon metabolism, where the number of carbons is shown for each compound denoted by a circle, excluding a cofactor (CoA, CoM, THF, or THMPT) that is replaced by an asterisk. The map contains carbon utilization pathways of glycolysis (map00010), pentose phosphate pathway (map00030), and citrate cycle (map00020), and six known carbon fixation pathways (map00710 and map00720) as well as some pathways of methane metabolism (map00680). The six carbon fixation pathways are: (1) reductive pentose phosphate cycle (Calvin cycle) in plants and cyanobacteria that perform oxygenic photosynthesis, (2) reductive citrate cycle in photosynthetic green sulfur bacteria and some chemolithoautotrophs, (3) 3-hydroxypropionate bi-cycle in photosynthetic green nonsulfur bacteria, two variants of 4-hydroxybutyrate pathways in Crenarchaeota called (4) hydroxypropionate-hydroxybutyrate cycle and (5) dicarboxylate-hydroxybutyrate cycle, and (6) reductive acetyl-CoA pathway in methanogenic bacteria.

Citrate cycle (TCA cycle, Krebs cycle) (module M00009, complete in this genome)
1) Acetyl-CoA + Oxaloacetate <=> Citrate. Citrate + CoA <=> Acetyl-CoA + H2O + Oxaloacetate (R00351, EC 2.3.3.1). Catalysed by citrate synthase: NHG98_02145.
2) Citrate => Isocitrate. Citrate <=> cis-Aconitate + H2O (R01325, EC 4.2.1.3). Catalysed by aconitate hydratase: acnA (NHG98_02010). Then: Isocitrate <=> cis-Aconitate + H2O (R01900, EC 4.2.1.3). Catalysed by aconitate hydratase: acnA. Alternatively: Citrate <=> Isocitrate (R01324, EC 4.2.1.3). Catalysed by aconitate hydratase: acnA.
3) Isocitrate => 2-Oxoglutarate. Isocitrate + NADP+ <=> Oxalosuccinate + NADPH + H+ (R01899, EC 1.1.1.42). Catalysed by isocitrate dehydrogenase: icd (NHG98_05950). Then: Oxalosuccinate <=> 2-Oxoglutarate + CO2 (R00268, EC 1.1.1.42). Catalysed by isocitrate dehydrogenase: icd. Alternatively: Isocitrate + NADP+ <=> 2-Oxoglutarate + CO2 + NADPH + H+ (R00267, EC 1.1.1.42). Catalysed by isocitrate dehydrogenase: icd.
4) 2-Oxoglutarate + Enzyme N6-(lipoyl)lysine => [Dihydrolipoyllysine-residue succinyltransferase] S-succinyldihydrolipoyllysine. 2-Oxoglutarate + Thiamin diphosphate <=> 3-Carboxy-1-hydroxypropyl-ThPP + CO2 (R00621, EC 1.2.4.2). Catalysed by 2-oxoglutarate dehydrogenase E1 component: NHG98_01315. Then: 3-Carboxy-1-hydroxypropyl-ThPP + Enzyme N6-(lipoyl)lysine <=> [Dihydrolipoyllysine-residue succinyltransferase] S-succinyldihydrolipoyllysine + Thiamin diphosphate (R03316, EC 1.2.4.2). Catalysed by 2-oxoglutarate dehydrogenase E1 component: NHG98_01315. Alternatively: 2-Oxoglutarate + Enzyme N6-(lipoyl)lysine <=> [Dihydrolipoyllysine-residue succinyltransferase] S-succinyldihydrolipoyllysine + CO2 (R01700, EC 1.2.4.2). Catalysed by 2-oxoglutarate dehydrogenase E1 component: NHG98_01315.
5) [Dihydrolipoyllysine-residue succinyltransferase] S-succinyldihydrolipoyllysine => Succinyl-CoA + Enzyme N6-(dihydrolipoyl)lysine. Succinyl-CoA + Enzyme N6-(dihydrolipoyl)lysine <=> CoA + [Dihydrolipoyllysine-residue succinyltransferase] S-succinyldihydrolipoyllysine (R02570, EC 2.3.1.61). Catalysed by 2-oxoglutarate dehydrogenase E2 component (dihydrolipoamide succinyltransferase): odhB (NHG98_05535).
6) Enzyme N6-(dihydrolipoyl)lysine => Enzyme N6-(lipoyl)lysine. Enzyme N6-(dihydrolipoyl)lysine + NAD+ <=> Enzyme N6-(lipoyl)lysine + NADH + H+ (R07618, EC 1.8.1.4). Catalysed by dihydrolipoyl dehydrogenase: lpdA (NHG98_00120), lpdA (NHG98_00165).
7) Succinyl-CoA <=> Succinate. ATP + Succinate + CoA <=> ADP + Orthophosphate + Succinyl-CoA (R00405, EC 6.2.1.5). Catalysed by succinyl-CoA synthetase alpha subunit: sucD (NHG98_06105); succinyl-CoA synthetase beta subunit: sucC (NHG98_06100).
8) Succinate <=> Fumarate. Quinone + Succinate <=> Hydroquinone + Fumarate (R02164, EC 1.3.5.1). Catalysed by succinate dehydrogenase flavoprotein subunit: sdhA (NHG98_05350); succinate dehydrogenase iron-sulfur subunit: NHG98_01785; succinate dehydrogenase cytochrome b subunit: sdhC (NHG98_03585); succinate dehydrogenase membrane anchor subunit: sdhD (NHG98_03590).
9) Fumarate <=> (S)-Malate. (S)-Malate <=> Fumarate + H2O (R01082, EC 4.2.1.2). Catalysed by fumarate hydratase, class II: fumC (NHG98_00975).
10) (S)-Malate <=> Oxaloacetate. (S)-Malate + NAD+ <=> Oxaloacetate + NADH + H+ (R00342, EC 1.1.1.37). Catalysed by malate dehydrogenase: mdh (NHG98_01920).

CAM (Crassulacean acid metabolism), light (module M00169, complete in this genome)
1) (S)-Malate <=> Pyruvate + CO2. (S)-Malate + NADP+ <=> Pyruvate + CO2 + NADPH + H+ (R00216, EC 1.1.1.40). Catalysed by malate dehydrogenase (oxaloacetate-decarboxylating)(NADP+): NHG98_03005.
2) Pyruvate => Phosphoenolpyruvate. ATP + Pyruvate + Orthophosphate <=> AMP + Phosphoenolpyruvate + Diphosphate (R00206, EC 2.7.9.1). Catalysed by pyruvate, orthophosphate dikinase: ppdK (NHG98_02245).

Reductive pentose phosphate cycle (Calvin cycle) (module M00165, partly present)
1) CO2 + D-Ribulose 1,5-bisphosphate => 3-Phospho-D-glycerate. Reaction R00024. No gene is listed for this step.
2) 3-Phospho-D-glycerate <=> 3-Phospho-D-glyceroyl phosphate. ATP + 3-Phospho-D-glycerate <=> ADP + 3-Phospho-D-glyceroyl phosphate (R01512, EC 2.7.2.3). Catalysed by phosphoglycerate kinase: NHG98_03715.
3) 3-Phospho-D-glyceroyl phosphate <=> D-Glyceraldehyde 3-phosphate. D-Glyceraldehyde 3-phosphate + Orthophosphate + NAD+ <=> 3-Phospho-D-glyceroyl phosphate + NADH + H+ (R01061, EC 1.2.1.12). Catalysed by glyceraldehyde 3-phosphate dehydrogenase (phosphorylating): NHG98_05300.
4) D-Glyceraldehyde 3-phosphate <=> Glycerone phosphate (R01015, EC 5.3.1.1). Catalysed by triosephosphate isomerase (TIM): NHG98_01570.
5) D-Glyceraldehyde 3-phosphate + Glycerone phosphate <=> D-Fructose 1,6-bisphosphate. D-Fructose 1,6-bisphosphate <=> Glycerone phosphate + D-Glyceraldehyde 3-phosphate (R01068, EC 4.1.2.13). Catalysed by fructose-bisphosphate aldolase, class I: NHG98_03655.
6) D-Fructose 1,6-bisphosphate => D-Fructose 6-phosphate. D-Fructose 1,6-bisphosphate + H2O <=> D-Fructose 6-phosphate + Orthophosphate (R00762, EC 3.1.3.11). Catalysed by fructose-1,6-bisphosphatase II: glpX (NHG98_05045).
7) D-Fructose 6-phosphate + D-Glyceraldehyde 3-phosphate <=> D-Erythrose 4-phosphate + D-Xylulose 5-phosphate (R01067, EC 2.2.1.1). Catalysed by transketolase: NHG98_04290.
8) D-Erythrose 4-phosphate + Glycerone phosphate => Sedoheptulose 1,7-bisphosphate. Sedoheptulose 1,7-bisphosphate <=> Glycerone phosphate + D-Erythrose 4-phosphate (R01829, EC 4.1.2.13). Catalysed by fructose-bisphosphate aldolase, class I: NHG98_03655.
9) From the product of step 7: D-Erythrose 4-phosphate + D-Fructose 6-phosphate <=> Sedoheptulose 7-phosphate + D-Glyceraldehyde 3-phosphate. Sedoheptulose 7-phosphate + D-Glyceraldehyde 3-phosphate <=> D-Erythrose 4-phosphate + D-Fructose 6-phosphate (R08575, EC 2.2.1.2). Catalysed by transaldolase: fsa (NHG98_01550).
10) From the product of step 8: Sedoheptulose 1,7-bisphosphate => Sedoheptulose 7-phosphate. Reaction R01845. No gene is listed for this step.
11) Sedoheptulose 7-phosphate + D-Glyceraldehyde 3-phosphate <=> D-Ribose 5-phosphate + D-Xylulose 5-phosphate (R01641, EC 2.2.1.1). Catalysed by transketolase: NHG98_04290.
12) D-Ribose 5-phosphate <=> D-Ribulose 5-phosphate. Reaction R01056. No gene is listed for this step.
13) From the product of step 11: D-Xylulose 5-phosphate <=> D-Ribulose 5-phosphate. D-Ribulose 5-phosphate <=> D-Xylulose 5-phosphate (R01529, EC 5.1.3.1). Catalysed by ribulose-phosphate 3-epimerase: rpe (NHG98_01045).
14) D-Ribulose 5-phosphate => D-Ribulose 1,5-bisphosphate. Reaction R01523. No gene is listed for this step.

Glycolysis (Embden-Meyerhof pathway), glucose => pyruvate (module M00001, partly present)
1) alpha-D-Glucose => alpha-D-Glucose 6-phosphate. Reaction R01786 or R02189 or R09085. No gene is listed for this step.
2) alpha-D-Glucose 6-phosphate <=> D-Fructose 6-phosphate. Reaction R13199. No gene is listed for this step.
3) D-Fructose 6-phosphate => D-Fructose 1,6-bisphosphate. Reaction R00756 or R05805. No gene is listed for this step.
4) D-Fructose 1,6-bisphosphate <=> Glycerone phosphate + D-Glyceraldehyde 3-phosphate. Reaction R01068 (NHG98_03655), as in step 5 of module M00165.
5) Glycerone phosphate <=> D-Glyceraldehyde 3-phosphate. Reaction R01015 (NHG98_01570), as in step 4 of module M00165.
6) D-Glyceraldehyde 3-phosphate <=> 3-Phospho-D-glyceroyl phosphate. Reaction R01061 (NHG98_05300), as in step 3 of module M00165.
7) 3-Phospho-D-glyceroyl phosphate <=> 3-Phospho-D-glycerate. Reaction R01512 (NHG98_03715), as in step 2 of module M00165.
8) 3-Phospho-D-glycerate <=> 2-Phospho-D-glycerate. 2-Phospho-D-glycerate <=> 3-Phospho-D-glycerate (R01518, EC 5.4.2.12). Catalysed by 2,3-bisphosphoglycerate-independent phosphoglycerate mutase: gpmI (NHG98_03805).
9) 2-Phospho-D-glycerate <=> Phosphoenolpyruvate. 2-Phospho-D-glycerate <=> Phosphoenolpyruvate + H2O (R00658, EC 4.2.1.11). Catalysed by enolase 1/2/3: eno (NHG98_02320).
10) Phosphoenolpyruvate => Pyruvate. Reaction R00200. No gene is listed for this step.

Further reactions
  Propanoyl-CoA => (S)-Methylmalonyl-CoA. ATP + Propanoyl-CoA + HCO3- <=> ADP + Orthophosphate + (S)-Methylmalonyl-CoA (R01859, EC 6.4.1.3). Catalysed by propionyl-CoA carboxylase alpha subunit: NHG98_01200; propionyl-CoA carboxylase beta subunit: NHG98_04815.
  Glycine => L-Serine. 5,10-Methylenetetrahydrofolate + Glycine + H2O <=> Tetrahydrofolate + L-Serine (R00945, EC 2.1.2.1). Catalysed by glycine hydroxymethyltransferase: NHG98_01175.
  Glycine => Ammonia. Glycine + Tetrahydrofolate + NAD+ <=> 5,10-Methylenetetrahydrofolate + Ammonia + CO2 + NADH + H+ (R01221, EC 1.4.1.27). Catalysed by dihydrolipoyl dehydrogenase: lpdA.
  10-Formyltetrahydrofolate => 5,10-Methenyltetrahydrofolate. 5,10-Methenyltetrahydrofolate + H2O <=> 10-Formyltetrahydrofolate + H+ (R01655, EC 3.5.4.9). Catalysed by methylenetetrahydrofolate dehydrogenase (NADP+) / methenyltetrahydrofolate cyclohydrolase: folD (NHG98_06160).
  5,10-Methenyltetrahydrofolate => 5,10-Methylenetetrahydrofolate. 5,10-Methylenetetrahydrofolate + NADP+ <=> 5,10-Methenyltetrahydrofolate + NADPH (R01220, EC 1.5.1.5). Catalysed by methylenetetrahydrofolate dehydrogenase (NADP+) / methenyltetrahydrofolate cyclohydrolase: folD.
  Dihydrolipoylprotein => Lipoylprotein. Dihydrolipoylprotein + NAD+ <=> Lipoylprotein + NADH + H+ (R03815, EC 1.8.1.4). Catalysed by dihydrolipoyl dehydrogenase: lpdA.
  D-Ribose 5-phosphate <=> 5-Phospho-alpha-D-ribose 1-diphosphate. ATP + D-Ribose 5-phosphate <=> AMP + 5-Phospho-alpha-D-ribose 1-diphosphate (R01049, EC 2.7.6.1). Catalysed by ribose-phosphate pyrophosphokinase: NHG98_05355.
  (Z)-But-2-ene-1,2,3-tricarboxylate <=> (2S,3R)-3-Hydroxybutane-1,2,3-tricarboxylate. (2S,3R)-3-Hydroxybutane-1,2,3-tricarboxylate <=> (Z)-But-2-ene-1,2,3-tricarboxylate + H2O (R04425, EC 4.2.1.99). Catalysed by aconitate hydratase A / 2-methylisocitrate dehydratase: acnA.
  Pyruvate => Acetyl-CoA. Pyruvate + CoA + NAD+ <=> Acetyl-CoA + CO2 + NADH + H+ (R00209, EC 1.2.1.104). Catalysed by pyruvate dehydrogenase E1 component subunit alpha: pdhA (NHG98_01285); pyruvate dehydrogenase E1 component subunit beta: NHG98_01480; dihydrolipoyl dehydrogenase: lpdA; pyruvate dehydrogenase E2 component (dihydrolipoyllysine-residue acetyltransferase): NHG98_00415.
  2-Oxoglutarate => Succinyl-CoA. 2-Oxoglutarate + CoA + NAD+ <=> Succinyl-CoA + CO2 + NADH + H+ (R08549, EC 1.2.1.105). Catalysed by 2-oxoglutarate dehydrogenase E1 component: NHG98_01315; dihydrolipoyl dehydrogenase: lpdA; 2-oxoglutarate dehydrogenase E2 component (dihydrolipoamide succinyltransferase): odhB.

Modules complete in this genome
  Citrate cycle, first carbon oxidation, oxaloacetate => 2-oxoglutarate (M00010)
  Citrate cycle, second carbon oxidation, 2-oxoglutarate => oxaloacetate (M00011)
  PRPP biosynthesis, ribose-5P => PRPP (M00005)
  Citrate cycle (TCA cycle, Krebs cycle) (M00009)
  Pyruvate oxidation, pyruvate => acetyl-CoA (M00307)
  CAM (Crassulacean acid metabolism), light (M00169)
